One subsystem of EMBL GEMs Reyranella massiliensis 521, a genome-scale metabolic model of Reyranella massiliensis 521: 134 reactions and 118 genes.
The model file names no subsystems; reactions are grouped by the subsystem or pathway that their identifiers have in BiGG, VMH, KEGG or MetaCyc, so a group may be only a fragment of its pathway.

- 4-amino-4-deoxychorismate → 4-Aminobenzoate + H+ + Pyruvate in the cytosol. 4-aminobenzoate synthase (EC 4.1.3.38), encoded by WP_083856359.1.
- 4-Aminobenzoate + 6-hydroxymethyl-dihydropterin pyrophosphate → Dihydropteroate + Diphosphate in the cytosol. Dihydropteroate synthase (EC 2.5.1.15), encoded by WP_020696750.1.
- ATP + Dihydropteroate + L-Glutamate → ADP + 7,8-Dihydrofolate + H+ + Phosphate in the cytosol. Dihydrofolate synthase (EC 6.3.2.17), encoded by WP_083856448.1.
- 7,8-Dihydrofolate + H+ + NADPH ⇌ NADP+ + 5,6,7,8-Tetrahydrofolate in the cytosol. Dihydrofolate reductase (EC 1.5.1.3), no gene assigned.
- 2-Demethylmenaquinone 8 + S-Adenosyl-L-methionine → S-Adenosyl-L-homocysteine + H+ + Menaquinone 8 in the cytosol. S-adenosylmethione:2-demethylmenaquinone methyltransferase, encoded by WP_020698934.1.
- 5-amino-1-(5-phospho-D-ribosyl)imidazole + H2O → 4-Amino-2-methyl-5-phosphomethylpyrimidine + 2 Formate + 4 H+ in the cytosol. 4-amino-2-methyl-5-phosphomethylpyrimidine synthetase, encoded by WP_086002743.1.
- 4-Amino-2-methyl-5-phosphomethylpyrimidine + ATP → 2-Methyl-4-amino-5-hydroxymethylpyrimidine diphosphate + ADP in the cytosol. Phosphomethylpyrimidine kinase (EC 2.7.4.7), encoded by WP_020696748.1.
- 2-Methyl-4-amino-5-hydroxymethylpyrimidine diphosphate + 4-Methyl-5-(2-phosphoethyl)-thiazole + H+ → Diphosphate + Thiamin monophosphate in the cytosol. Thiamine-phosphate diphosphorylase (EC 2.5.1.3), encoded by WP_020696748.1 or WP_020696778.1 or WP_020699255.1.
- ATP + Thiamin monophosphate → ADP + Thiamine diphosphate in the cytosol. Thiamine-phosphate kinase (EC 2.7.4.16), encoded by WP_020695698.1.
- 5-amino-1-(5-phospho-D-ribosyl)imidazole + H2O + NAD+ → 4-Amino-2-methyl-5-phosphomethylpyrimidine + 2 Formate + 3 H+ + NADH in the cytosol. 4-amino-2-methyl-5-phosphomethylpyrimidine synthetase, encoded by WP_086002743.1.
- L-Aspartate + O2 → H+ + Hydrogen peroxide + Iminoaspartate in the cytosol. L-aspartate oxidase (EC 1.4.3.16), no gene assigned.
- Dihydroxyacetone phosphate + Iminoaspartate → 2 H2O + Phosphate + Quinolinate in the cytosol. Quinolinate synthase (EC 2.5.1.72), encoded by WP_043285732.1.
- 2 H+ + 5-Phospho-alpha-D-ribose 1-diphosphate + Quinolinate → CO2 + Nicotinate D-ribonucleotide + Diphosphate in the cytosol. Nicotinate-nucleotide diphosphorylase (carboxylating) (EC 2.4.2.19), encoded by WP_020696928.1.
- L-Cysteine + Dethiobiotin → L-Alanine + Biotin + 2 H+ in the cytosol. Biotin synthase (ala-L producing), encoded by WP_043283963.1.
- L-Alanine + Pyridoxal 5'-phosphate → Pyridoxamine 5'-phosphate + Pyruvate in the cytosol. Alanine transaminase, encoded by WP_020695691.1.
- H2O + Pyridoxamine 5'-phosphate → Phosphate + Pyridoxamine in the cytosol. Hypothetical enyme (EC 3.1.3.74), no gene assigned.
- ATP + Pyridoxamine → ADP + H+ + Pyridoxamine 5'-phosphate in the cytosol. Pyridoxamine kinase (EC 2.7.1.35), encoded by WP_020698502.1.
- H2O + O2 + Pyridoxamine 5'-phosphate → Hydrogen peroxide + Ammonium + Pyridoxal 5'-phosphate in the cytosol. Pyridoxamine 5'-phosphate oxidase (EC 1.4.3.5), encoded by WP_020695142.1.
- D-Alanine + Pyridoxal 5'-phosphate → Pyridoxamine 5'-phosphate + Pyruvate in the cytosol. D-alanine transaminase, encoded by WP_020695691.1.
- H2O + Pyridoxal 5'-phosphate → Phosphate + Pyridoxal in the cytosol. Pyridoxal 5-phosphate phosphatase (EC 3.1.3.74), encoded by WP_020698502.1.
- ATP + Pyridoxal → ADP + H+ + Pyridoxal 5'-phosphate in the cytosol. Pyridoxal kinase (EC 2.7.1.35), encoded by WP_020698502.1.
- Dethiobiotin + 2 Sulfur ⇌ Biotin + Hydrogen sulfide in the cytosol. Biotin synthase (EC 2.8.1.6), no gene assigned.
- S-Adenosyl-L-methionine + Dethiobiotin + Sulfur → Biotin + 5'-Deoxyadenosine + H+ + L-Methionine in the cytosol. Biotin synthase (EC 2.8.1.6), encoded by WP_043283963.1.
- 5'-Deoxyadenosine + H2O → 5'-deoxyribose + Adenine in the cytosol. 5'-deoxyadenosine nuclosidase, no gene assigned.
- GTP + H2O → Cyclic pyranopterin monophosphate + Diphosphate in the cytosol. Cyclic pyranopterin monophosphate synthase (EC 4.1.99.18), encoded by WP_020694804.1 and WP_020696060.1.
- Cyclic pyranopterin monophosphate + Cu2+ + 2 MoaD Protein with thiocarboxylate → 5 H+ + 2 MoaD Protein with carboxylate + Molybdopterin in the cytosol. Molybdopterin synthase, encoded by WP_020699257.1 and WP_020699258.1.
- ATP + H+ + MoaD Protein with carboxylate → MoaD Protein with bound AMP + Diphosphate in the cytosol. Molybdopterin synthase sulfurylase, encoded by WP_020699256.1.
- IscS with bound sulfur + MoaD Protein with bound AMP + NADH → AMP + IscS sulfur acceptor protein + MoaD Protein with thiocarboxylate + NAD+ in the cytosol. MoaD sulfuration (nadh, assumed), encoded by WP_020695586.1 and WP_020699258.1.
- L-Cysteine + IscS sulfur acceptor protein → L-Alanine + IscS with bound sulfur in the cytosol. ISC Cysteine desulfuration, encoded by WP_020695585.1 or WP_020695586.1.
- [2Fe-1S] desulfurated iron-sulfur cluster + IscS with bound sulfur + IscU scaffold protein → 4 H+ + IscS sulfur acceptor protein + IscU with bound [2Fe-2S] cluster in the cytosol. ISC [2Fe-2S] regeneration, encoded by WP_020695586.1 and WP_020695587.1.
- FADH2 + 2 Fe2+ + 2 IscS with bound sulfur + IscU with bound [2Fe-2S] cluster → FAD + 6 H+ + 2 IscS sulfur acceptor protein + IscU with two bound [2Fe-2S] clusters in the cytosol. ISC [2Fe-2S] Synthesis II, encoded by WP_020695586.1 and WP_020695587.1 and WP_020696360.1.
- FADH2 + 2 H+ + IscU with two bound [2Fe-2S] clusters → FAD + IscU with bound [4Fe-4S] cluster in the cytosol. ISC [4Fe-4S] Reduction, encoded by WP_020695587.1.
- 4 H+ + IscU with bound [4Fe-4S] cluster → [4Fe-4S] iron-sulfur cluster + IscU scaffold protein in the cytosol. ISC [4Fe-4S] Transfer, encoded by WP_020695587.1 and WP_043285133.1.
- [4Fe-4S] iron-sulfur cluster + 2 S-Adenosyl-L-methionine + H+ + NAD+ + Octanoate (protein bound) → [2Fe-2S] iron-sulfur cluster + 2 5'-Deoxyadenosine + 2 Fe2+ + Lipoate (protein bound) + 2 L-Methionine + NADH in the cytosol. Lipoate synthase, encoded by WP_020696015.1.
- [2Fe-2S] iron-sulfur cluster + S-Adenosyl-L-methionine + Dethiobiotin → [2Fe-1S] desulfurated iron-sulfur cluster + Biotin + 5'-Deoxyadenosine + H+ + L-Methionine in the cytosol. Biotin synthase, encoded by WP_043283963.1.
- Fe2+ + Protoporphyrin → 2 H+ + Protoheme in the cytosol. Ferrochelatase (EC 4.99.1.1), encoded by WP_020698780.1.
- Farnesyl diphosphate + H2O + Protoheme → Heme O + Diphosphate in the cytosol. Heme O synthase (EC 2.5.1.-), encoded by WP_020697178.1.
- Fe2+ + Sirohydrochlorin → 3 H+ + Siroheme in the cytosol. Sirohydrochlorin ferrochelatase (EC 4.99.1.4), encoded by WP_020698083.1 or WP_083856081.1.
- 4 H+ + IscU with bound [2Fe-2S] cluster → [2Fe-2S] iron-sulfur cluster + IscU scaffold protein in the cytosol. ISC [2Fe-2S] Transfer, encoded by WP_020695587.1 and WP_043285133.1.
- ATP + H+ + Molybdopterin → Adenylated molybdopterin + Diphosphate in the cytosol. Molybdopterin adenylyltransferase (EC 2.7.7.75), encoded by WP_020698000.1.
- Molybdenum cofactor + Adenylated molybdopterin → AMP + Bis-molybdenum cofactor + Cu2+ in the cytosol. Bis-molybdenum cofactor synthase, encoded by WP_020696061.1.
- Bis-molybdenum cofactor + GTP + H+ → Bis-molybdopterin mono-guanine dinucleotide + Diphosphate in the cytosol. Bis-molybdopterin guanine dinucleotide synthase (single GDP), encoded by WP_020697241.1 or WP_083855989.1 or (WP_020697240.1 and WP_083855989.1).
- Bis-molybdopterin mono-guanine dinucleotide + GTP + H+ → Bis-molybdopterin guanine dinucleotide + Diphosphate in the cytosol. Bis-molybdopterin guanine dinucleotide synthase, encoded by WP_020697241.1 or WP_083855989.1 or (WP_020697240.1 and WP_083855989.1).
- 2 H+ + Molybdate + Adenylated molybdopterin → AMP + Cu2+ + H2O + Molybdenum cofactor in the cytosol. Molybdenum cofactor synthase, encoded by WP_020696061.1.
- D-Ribulose 5-phosphate → 3,4-dihydroxy-2-butanone 4-phosphate + Formate + H+ in the cytosol. 3,4-Dihydroxy-2-butanone-4-phosphate synthase (EC 4.1.99.12), encoded by WP_020695695.1 or WP_043284341.1.
- 4-(1-D-Ribitylamino)-5-aminouracil + 3,4-dihydroxy-2-butanone 4-phosphate → 6,7-Dimethyl-8-(1-D-ribityl)lumazine + 2 H2O + Phosphate in the cytosol. Riboflavin synthase (EC 2.5.1.78), encoded by WP_020695696.1 or (WP_020695694.1 and WP_020695696.1).
- 2 6,7-Dimethyl-8-(1-D-ribityl)lumazine → 4-(1-D-Ribitylamino)-5-aminouracil + Riboflavin in the cytosol. Riboflavin synthase (EC 2.5.1.9), encoded by WP_020695694.1 or WP_020695696.1 or (WP_020695694.1 and WP_020695696.1).
- ATP + Riboflavin → ADP + FMN + H+ in the cytosol. Riboflavin kinase (EC 2.7.1.26), encoded by WP_043284184.1 or WP_043287105.1.
- ATP + FMN + H+ → FAD + Diphosphate in the cytosol. FMN adenylyltransferase (EC 2.7.7.2), encoded by WP_043287105.1.
- FMN + H+ + NADH → Reduced FMN + NAD+ in the cytosol. FMN reductase (EC 1.5.1.42), encoded by WP_043283609.1.
- 2,3-dihydroxybenzoylserine + H2O → 2,3-Dihydroxybenzoate + H+ + L-Serine in the cytosol. 2 3 dihydroxybenzoylserine hydrolase, no gene assigned.
- 2,3-Dihydro-2,3-dihydroxybenzoate + NAD+ ⇌ 2,3-Dihydroxybenzoate + H+ + NADH in the cytosol. 2,3-dihydro-2,3-dihydroxybenzoate dehydrogenase (EC 1.3.1.28), encoded by WP_020694382.1 or WP_020695492.1.
- 2,3-Dihydroxybenzoate + ATP + H+ → (2,3-Dihydroxybenzoyl)adenylate + Diphosphate in the cytosol. 2,3-dihydroxybenzoate adenylate synthase (EC 2.7.7.58), no gene assigned.
- 3 (2,3-Dihydroxybenzoyl)adenylate + 3 L-seryl-AMP → 6 AMP + Enterochelin + 6 H+ in the cytosol. Enterochelin synthase, no gene assigned.
- ATP + H+ + L-Serine ⇌ Diphosphate + L-seryl-AMP in the cytosol. (L-seryl)adenylate synthase, encoded by WP_020694260.1.
- ATP + 1-deoxy-D-xylulose → ADP + 1-deoxy-D-xylulose 5-phosphate + H+ in the cytosol. 1-Deoxy-D-xylulose kinase (EC 2.7.1), no gene assigned.
- 1-deoxy-D-xylulose 5-phosphate + H+ + NADPH → 2-C-methyl-D-erythritol 4-phosphate + NADP+ in the cytosol. 1-deoxy-D-xylulose reductoisomerase (EC 1.1.1.267), encoded by WP_051150263.1.
- 2-C-methyl-D-erythritol 4-phosphate + CTP + H+ → 4-(cytidine 5'-diphospho)-2-C-methyl-D-erythritol + Diphosphate in the cytosol. 2-C-methyl-D-erythritol 4-phosphate cytidylyltransferase (EC 2.7.7.60), no gene assigned.
- 4-(cytidine 5'-diphospho)-2-C-methyl-D-erythritol + ATP → 2-phospho-4-(cytidine 5'-diphospho)-2-C-methyl-D-erythritol + ADP + H+ in the cytosol. 4-(cytidine 5'-diphospho)-2-C-methyl-D-erythritol kinase (EC 2.7.1.148), encoded by WP_020697595.1.
- 2-phospho-4-(cytidine 5'-diphospho)-2-C-methyl-D-erythritol → 2-C-methyl-D-erythritol 2,4-cyclodiphosphate + CMP in the cytosol. 2-C-methyl-D-erythritol 2,4-cyclodiphosphate synthase (EC 4.6.1.12), encoded by WP_020696008.1.
- 2-C-methyl-D-erythritol 2,4-cyclodiphosphate + NADH → 1-hydroxy-2-methyl-2-(E)-butenyl 4-diphosphate + H2O + NAD+ in the cytosol. 2C-methyl-D-erythritol 2,4 cyclodiphosphate dehydratase, encoded by WP_020694242.1.
- H+ + 1-hydroxy-2-methyl-2-(E)-butenyl 4-diphosphate + NADH → Dimethylallyl diphosphate + H2O + NAD+ in the cytosol. 1-hydroxy-2-methyl-2-(E)-butenyl 4-diphosphate reductase (dmpp) (EC 1.17.1.2), encoded by WP_020699276.1 or WP_043286271.1.
- Dimethylallyl diphosphate + Isopentenyl diphosphate → Geranyl diphosphate + Diphosphate in the cytosol. Dimethylallyltranstransferase (EC 2.5.1.1), encoded by WP_020696399.1 or WP_020699469.1.
- Geranyl diphosphate + Isopentenyl diphosphate → Farnesyl diphosphate + Diphosphate in the cytosol. Geranyltranstransferase (EC 2.5.1.10), encoded by WP_020696399.1 or WP_020699469.1.
- Farnesyl diphosphate + 5 Isopentenyl diphosphate → All-trans-Octaprenyl diphosphate + 5 Diphosphate in the cytosol. Octaprenyl pyrophosphate synthase (EC 2.5.1.90), encoded by WP_020699469.1.
- 1,4-Dihydroxy-2-naphthoate + H+ + All-trans-Octaprenyl diphosphate → 2-Demethylmenaquinol 8 + CO2 + Diphosphate in the cytosol. 1,4-dihydroxy-2-naphthoate octaprenyltransferase (EC 2.5.1.74), no gene assigned.
- 2-Demethylmenaquinol 8 + S-Adenosyl-L-methionine → S-Adenosyl-L-homocysteine + H+ + Menaquinol 8 in the cytosol. S-adenosylmethione:2-demthylmenaquinole methyltransferase (menaquinone 8) (EC 2.1.1.163), encoded by WP_020695265.1 or WP_020697526.1 or WP_020698934.1.
- 4-Hydroxybenzoate + All-trans-Octaprenyl diphosphate → 3-Octaprenyl-4-hydroxybenzoate + Diphosphate in the cytosol. Hydroxybenzoate octaprenyltransferase (EC 2.5.1.39), no gene assigned.
- 3-Octaprenyl-4-hydroxybenzoate + H+ → 2-Octaprenylphenol + CO2 in the cytosol. Octaprenyl-hydroxybenzoate decarboxylase (EC 4.1.1.98), encoded by WP_020694455.1 or WP_043284364.1 or (WP_020694455.1 and WP_043284364.1).
- 2-Octaprenylphenol + 0.5 O2 → 2-Octaprenyl-6-hydroxyphenol in the cytosol. 2-Octaprenylphenol hydroxylase, encoded by WP_020698935.1.
- Farnesyl diphosphate + 8 Isopentenyl diphosphate → 8 Diphosphate + Undecaprenyl diphosphate in the cytosol. Undecaprenyl diphosphate synthase (EC 2.5.1, 2.5.1.31, 2.5.1.), encoded by WP_020696075.1.
- H+ + 1-hydroxy-2-methyl-2-(E)-butenyl 4-diphosphate + NADH → H2O + Isopentenyl diphosphate + NAD+ in the cytosol. 1-hydroxy-2-methyl-2-(E)-butenyl 4-diphosphate reductase (ipdp) (EC 1.17.1.2), encoded by WP_020699276.1 or WP_043286271.1.
- 1-deoxy-D-xylulose 5-phosphate + NAD+ + O-Phospho-4-hydroxy-L-threonine → CO2 + H+ + 2 H2O + NADH + Pyridoxine 5'-phosphate + Phosphate in the cytosol. Pyridoxine 5'-phosphate synthase, encoded by WP_020696336.1 and WP_020696887.1.
- O2 + Pyridoxine 5'-phosphate → Hydrogen peroxide + Pyridoxal 5'-phosphate in the cytosol. Pyridoxine 5'-phosphate oxidase (EC 1.4.3.5), encoded by WP_020695142.1.
- H2O + Pyridoxine 5'-phosphate → Phosphate + Pyridoxine in the cytosol. Pyridoxine 5-phosphate phosphatase (EC 3.1.3.74), encoded by WP_020698502.1.
- ATP + Pyridoxine → ADP + H+ + Pyridoxine 5'-phosphate in the cytosol. Pyridoxine kinase (EC 2.7.1.35), encoded by WP_020698502.1.
- ATP + L-Cysteine + 1-deoxy-D-xylulose 5-phosphate + L-Tyrosine → 4-Methyl-5-(2-phosphoethyl)-thiazole + L-Alanine + AMP + CO2 + H+ + H2O + Diphosphate + 4-Hydroxy-benzyl alcohol in the cytosol. Thiazole phosphate synthesis, encoded by WP_020695698.1 or WP_020699254.1.
- D-Erythrose 4-phosphate + H2O + NAD+ ⇌ 4-Phospho-D-erythronate + 2 H+ + NADH in the cytosol. Erythrose 4-phosphate dehydrogenase (EC 1.2.1.72), encoded by WP_020696769.1.
- 4-Phospho-D-erythronate + NAD+ ⇌ H+ + NADH + 2-Oxo-3-hydroxy-4-phosphobutanoate in the cytosol. Erythronate 4-phosphate (4per) dehydrogenase (EC 1.1.1.290), encoded by WP_020699039.1.
- L-Glutamate + 2-Oxo-3-hydroxy-4-phosphobutanoate ⇌ 2-Oxoglutarate + O-Phospho-4-hydroxy-L-threonine in the cytosol. O-Phospho-4-hydroxy-L-threonine:2-oxoglutarate aminotransferase (EC 2.6.1.52), no gene assigned.
- H2O + O-Phospho-4-hydroxy-L-threonine → 4-Hydroxy-L-threonine + Phosphate in the cytosol. 4-Hydroxy-L-threonine synthase (EC 4.2.3.1), encoded by WP_020697170.1.
- FAD + H+ + NADH → FADH2 + NAD+ in the cytosol. FAD reductase (EC 1.5.1.45), encoded by WP_020699510.1.
- ATP + GDP → AMP + H+ + Guanosine 3',5'-bis(diphosphate) in the cytosol. GDP diphosphokinase (EC 2.7.6.5), encoded by WP_020696888.1.
- H2O + Guanosine 3',5'-bis(diphosphate) → GDP + Diphosphate in the cytosol. Guanosine-3',5'-bis(diphosphate) 3'-diphosphatase (EC 3.1.7.2), encoded by WP_020696888.1.
- ATP + L-Cysteine + L-Glutamate → ADP + Gamma-L-Glutamyl-L-cysteine + H+ + Phosphate in the cytosol. Gamma-glutamylcysteine synthetase (EC 6.3.2.2), no gene assigned.
- ATP + Gamma-L-Glutamyl-L-cysteine + Glycine → ADP + Reduced glutathione + H+ + Phosphate in the cytosol. Glutathione synthetase (EC 6.3.2.3), encoded by WP_020699148.1.
- Formaldehyde + Reduced glutathione ⇌ Hydroxymethylglutathione in the cytosol. Formaldehyde glutathione ligase (spontaneous) (EC 4.4.1.22), spontaneous (no gene).
- Hydroxymethylglutathione + NAD+ ⇌ S-Formylglutathione + H+ + NADH in the cytosol. Formaldehyde dehydrogenase (EC 1.1.1, 1.1.1.284), encoded by WP_020697823.1.
- S-Formylglutathione + H2O → Formate + Reduced glutathione + H+ in the cytosol. S-Formylglutathione hydralase (EC 3.1.2.12), encoded by WP_020697481.1.
- Oxidized glutathione + H+ + NADPH ⇌ 2 Reduced glutathione + NADP+ in the cytosol. Glutathione oxidoreductase (EC 1.8.1.7), encoded by WP_020695219.1.
- Reduced glutathione + H2O → Cys-Gly + L-Glutamate in the periplasm. Glutathione hydralase (periplasmic) (EC 3.4.19, 3.4.19.13), encoded by WP_020696045.1 or WP_020697109.1.
- GTP + H2O → 2-Amino-4-hydroxy-6-(erythro-1,2,3-trihydroxypropyl)dihydropteridine triphosphate + Formate + H+ in the cytosol. GTP cyclohydrolase I (EC 3.5.4.16), encoded by WP_020699418.1 or WP_020699544.1.
- 2-Amino-4-hydroxy-6-(erythro-1,2,3-trihydroxypropyl)dihydropteridine triphosphate + H2O → Dihydroneopterin monophosphate + H+ + Diphosphate in the cytosol. Dihydroneopterin triphosphate pyrophosphatase (EC 3.6.1.67), encoded by WP_020694062.1 or WP_020694273.1 or WP_020698896.1 or WP_043286237.1 or WP_051150143.1 or WP_086002694.1.
- Dihydroneopterin monophosphate + H2O → Dihydroneopterin + Phosphate in the cytosol. Dihydroneopterin monophosphate dephosphorylase (EC 3.6.1.-), encoded by WP_020694273.1 or WP_043286237.1 or WP_086002694.1.
- Dihydroneopterin ⇌ 6-hydroxymethyl dihydropterin + Glycolaldehyde in the cytosol. Dihydroneopterin aldolase reversible (EC 4.1.2.25), encoded by WP_020697958.1 or WP_043285789.1.
- 6-hydroxymethyl dihydropterin + ATP → 6-hydroxymethyl-dihydropterin pyrophosphate + AMP + H+ in the cytosol. 6-hydroxymethyl-dihydropterin pyrophosphokinase (EC 2.7.6.3), encoded by WP_020696890.1.
- GTP + 3 H2O → 2,5-Diamino-6-(ribosylamino)-4-(3H)-pyrimidinone 5'-phosphate + Formate + 2 H+ + Diphosphate in the cytosol. GTP cyclohydrolase II (25drapp) (EC 3.5.4.25), encoded by WP_020695695.1.
- 2,5-Diamino-6-(ribosylamino)-4-(3H)-pyrimidinone 5'-phosphate + H+ + H2O → 5-Amino-6-(5'-phosphoribosylamino)uracil + Ammonium in the cytosol. Diaminohydroxyphosphoribosylaminopryrimidine deaminase (25drapp) (EC 3.5.4.26), encoded by WP_043285173.1.
- 5-Amino-6-(5'-phosphoribosylamino)uracil + H+ + NADPH → 5-Amino-6-(5'-phosphoribitylamino)uracil + NADP+ in the cytosol. 5-amino-6-(5-phosphoribosylamino)uracil reductase (EC 1.1.1.193), encoded by WP_043285173.1.
- 5-Amino-6-(5'-phosphoribitylamino)uracil + H2O → 4-(1-D-Ribitylamino)-5-aminouracil + Phosphate in the cytosol. Pyrimidine phosphatase (EC 3.1.3.-), no gene assigned.
- ATP + GTP → AMP + Guanosine 3'-diphosphate 5'-triphosphate + H+ in the cytosol. GTP diphosphokinase (EC 2.7.6.5), encoded by WP_020696888.1.
- Guanosine 3'-diphosphate 5'-triphosphate + H2O → GTP + Diphosphate in the cytosol. Guanosine 3'-diphosphate 5'-triphosphate 3'-diphosphatase (EC 3.1.7.2), encoded by WP_020696888.1.
- 4-Amino-5-hydroxymethyl-2-methylpyrimidine + ATP → 4-Amino-2-methyl-5-phosphomethylpyrimidine + ADP + H+ in the cytosol. Hydroxymethylpyrimidine kinase (ATP) (EC 2.7.1.49), encoded by WP_020696748.1 or WP_020698502.1.
- Chorismate ⇌ Isochorismate in the cytosol. Isochorismate synthase (EC 5.4.4.2), no gene assigned.
- H2O + Isochorismate → 2,3-Dihydro-2,3-dihydroxybenzoate + Pyruvate in the cytosol. Isochorismatase (EC 3.3.2.1), no gene assigned.
- H+ + Octanoyl-ACP (n-C8:0ACP) → Acyl carrier protein + Octanoate (protein bound) in the cytosol. Lipoyl(octanoyl) transferase, encoded by WP_020696904.1.
- 3-Methyl-2-oxobutanoate + H2O + 5,10-Methylenetetrahydrofolate → 2-Dehydropantoate + 5,6,7,8-Tetrahydrofolate in the cytosol. 3-methyl-2-oxobutanoate hydroxymethyltransferase (EC 2.1.2.11), encoded by WP_020698072.1.
- 2-Dehydropantoate + H+ + NADPH → NADP+ + (R)-Pantoate in the cytosol. 2-dehydropantoate 2-reductase (EC 1.1.1.169), encoded by WP_020694467.1 or WP_020698129.1.
- Beta-Alanine + ATP + (R)-Pantoate → AMP + H+ + (R)-Pantothenate + Diphosphate in the cytosol. Pantothenate synthase (EC 6.3.2.1), encoded by WP_020699037.1.
- ATP + (R)-Pantothenate → D-4'-Phosphopantothenate + ADP + H+ in the cytosol. Pantothenate kinase (EC 2.7.1.33), encoded by WP_020696090.1 or WP_020698489.1.
- D-4'-Phosphopantothenate + CTP + L-Cysteine → N-((R)-4-Phosphopantothenoyl)-L-cysteine + CMP + H+ + Diphosphate in the cytosol. Phosphopantothenate-cysteine ligase (EC 6.3.2.5), encoded by WP_020698937.1.
- N-((R)-4-Phosphopantothenoyl)-L-cysteine + H+ → CO2 + Pantetheine 4'-phosphate in the cytosol. Phosphopantothenoylcysteine decarboxylase (EC 4.1.1.36), encoded by WP_020698937.1.
- ATP + H+ + Pantetheine 4'-phosphate → Dephospho-CoA + Diphosphate in the cytosol. Pantetheine-phosphate adenylyltransferase (EC 2.7.7.3), encoded by WP_020695151.1.
- ATP + Dephospho-CoA → ADP + CoA + H+ in the cytosol. Dephospho-CoA kinase (EC 2.7.1.24), encoded by WP_020698951.1.
- H2O + NAD+ → AMP + 2 H+ + NMN in the cytosol. NAD diphosphatase (EC 3.6.1.9), encoded by WP_020697136.1 or WP_043283946.1.
- ATP + H+ + NMN → NAD+ + Diphosphate in the cytosol. Nicotinamide-nucleotide adenylyltransferase (EC 2.7.7.18), encoded by WP_020697944.1.
- ATP + NAD+ → ADP + H+ + NADP+ in the cytosol. NAD kinase (EC 2.7.1.23), encoded by WP_043283628.1.
- H2O + NAD+ → ADPribose + H+ + Nicotinamide in the cytosol. NAD nucleosidase (EC 3.5.1.-), no gene assigned.
- H2O + Nicotinamide → Nicotinate + Ammonium in the cytosol. Nicotinamidase (EC 3.5.1.19), encoded by WP_020694425.1 or WP_020697236.1 or WP_051150078.1.
- ATP + Deamino-NAD+ + Ammonium → AMP + H+ + NAD+ + Diphosphate in the cytosol. NAD synthase (nh3) (EC 6.3.1.5), encoded by WP_020696973.1.
- O-Succinylbenzoyl-CoA → CoA + 1,4-Dihydroxy-2-naphthoate in the cytosol. Naphthoate synthase (EC 4.1.3.36), encoded by WP_020694316.1 or WP_020696688.1.
- ATP + N Ribosylnicotinamide C11H15N2O5 → ADP + H+ + NMN in the cytosol. Ribosylnicotinamide kinase (EC 2.7.1.22), encoded by WP_020694157.1.
- Coproporphyrinogen III + 2 H+ + O2 → 2 CO2 + 2 H2O + Protoporphyrinogen IX in the cytosol. Coproporphyrinogen oxidase (O2 required) (EC 1.3.3.3), encoded by WP_020698392.1.
- 1.5 O2 + Protoporphyrinogen IX → 3 H2O + Protoporphyrin in the cytosol. Protoporphyrinogen oxidase (aerobic) (EC 1.3.3.4), encoded by WP_020698779.1 or WP_051150213.1.
- 2 S-Adenosyl-L-methionine + Coproporphyrinogen III → 2 CO2 + 2 5'-Deoxyadenosine + 2 L-Methionine + Protoporphyrinogen IX in the cytosol. Oxygen Independent coproporphyrinogen-III oxidase (EC 1.3.99.22), encoded by WP_020694283.1 or WP_020698819.1.
- L-Glutamate 1-semialdehyde ⇌ 5-Amino-4-oxopentanoate in the cytosol. Glutamate-1-semialdehyde aminotransferase (EC 5.4.3.8), encoded by WP_020696800.1 or WP_020698132.1.
- 2 5-Amino-4-oxopentanoate → H+ + 2 H2O + Porphobilinogen in the cytosol. Porphobilinogen synthase (EC 4.2.1.24), encoded by WP_020695654.1.
- H2O + 4 Porphobilinogen → Hydroxymethylbilane + 4 Ammonium in the cytosol. Hydroxymethylbilane synthase (EC 4.3.1.8), encoded by WP_020699129.1.
- Hydroxymethylbilane → H2O + Uroporphyrinogen III in the cytosol. Uroporphyrinogen-III synthase (EC 4.2.1.75), encoded by WP_020698083.1.
- 2 S-Adenosyl-L-methionine + Uroporphyrinogen III → 2 S-Adenosyl-L-homocysteine + Dihydrosirohydrochlorin + H+ in the cytosol. Uroporphyrinogen methyltransferase (EC 2.1.1.107), encoded by WP_020698083.1 or WP_083856081.1.
- Dihydrosirohydrochlorin + NAD+ → H+ + NADH + Sirohydrochlorin in the cytosol. Sirohydrochlorin dehydrogenase (NAD) (EC 1.3.1.76), encoded by WP_020698083.1 or WP_083856081.1.
- 4 H+ + Uroporphyrinogen III → 4 CO2 + Coproporphyrinogen III in the cytosol. Uroporphyrinogen decarboxylase (uroporphyrinogen III) (EC 4.1.1.37), encoded by WP_043284309.1.
- L-Glutamyl-tRNA(Glu) + H+ + NADPH → L-Glutamate 1-semialdehyde + NADP+ + TRNA (Glu) in the cytosol. Glutamyl-tRNA reductase (EC 1.2.1.70), no gene assigned.
- ATP + L-Glutamate + TRNA (Glu) → AMP + L-Glutamyl-tRNA(Glu) + Diphosphate in the cytosol. Glutamyl-tRNA synthetase (EC 6.1.1.24), encoded by WP_020696064.1 or WP_020696956.1.

Subsystem: Cofactor and Prosthetic Group Biosynthesis